ecModel_batch (SysBioChalmers/EnzymeConstrained_humanModels): Protein assembly
Organism: Homo sapiens
5 reactions and 1 gene.

1. HMR_5156
   261 ATP + 3 glycyl-tRNA(gly) + 348 H2O + 3 L-alanyl-tRNA(ala) + L-arginyl-tRNA(arg) + L-asparaginyl-tRNA(asn) + 13 L-aspartyl-tRNA(asp) + L-cysteinyl-tRNA(cys) + 3 L-glutaminyl-tRNA(gln) + 9 L-glutamyl-tRNA(glu) + L-histidyl-tRNA(his) + 8 L-isoleucyl-tRNA(ile) + 10 L-leucyl-tRNA(leu) + 7 L-lysyl-tRNA(lys) + 5 L-methionyl-tRNA(met) + 3 L-phenylalanyl-tRNA(phe) + 5 L-prolyl-tRNA(pro) + 3 L-seryl-tRNA(ser) + L-threonyl-tRNA(thr) + 4 L-tyrosyl-tRNA(tyr) + 6 L-valyl-tRNA(val) → 261 ADP + mitoApo-[ACP] + 261 Pi + 3 tRNA(ala) + tRNA(arg) + tRNA(asn) + 13 tRNA(asp) + tRNA(cys) + 3 tRNA(gln) + 9 tRNA(glu) + 3 tRNA(gly) + tRNA(his) + 8 tRNA(ile) + 10 tRNA(leu) + 7 tRNA(lys) + 5 tRNA(met) + 3 tRNA(phe) + 5 tRNA(pro) + 3 tRNA(ser) + tRNA(thr) + 4 tRNA(tyr) + 6 tRNA(val)  (cytosol)

2. HMR_5169
   855 ATP + 21 glycyl-tRNA(gly) + 1140 H2O + 21 L-alanyl-tRNA(ala) + 20 L-arginyl-tRNA(arg) + 11 L-asparaginyl-tRNA(asn) + 10 L-aspartyl-tRNA(asp) + 5 L-cysteinyl-tRNA(cys) + 17 L-glutaminyl-tRNA(gln) + 22 L-glutamyl-tRNA(glu) + 6 L-histidyl-tRNA(his) + 10 L-isoleucyl-tRNA(ile) + 31 L-leucyl-tRNA(leu) + 19 L-lysyl-tRNA(lys) + 12 L-methionyl-tRNA(met) + 6 L-phenylalanyl-tRNA(phe) + 12 L-prolyl-tRNA(pro) + 20 L-seryl-tRNA(ser) + 12 L-threonyl-tRNA(thr) + 5 L-tryptophanyl-tRNA(trp) + 4 L-tyrosyl-tRNA(tyr) + 21 L-valyl-tRNA(val) → 855 ADP + 855 Pi + STAR + 21 tRNA(ala) + 20 tRNA(arg) + 11 tRNA(asn) + 10 tRNA(asp) + 5 tRNA(cys) + 17 tRNA(gln) + 22 tRNA(glu) + 21 tRNA(gly) + 6 tRNA(his) + 10 tRNA(ile) + 31 tRNA(leu) + 19 tRNA(lys) + 12 tRNA(met) + 6 tRNA(phe) + 12 tRNA(pro) + 20 tRNA(ser) + 12 tRNA(thr) + 5 tRNA(trp) + 4 tRNA(tyr) + 21 tRNA(val)  (cytosol)

3. HMR_5171
   975 ATP + 28 glycyl-tRNA(gly) + 1300 H2O + 38 L-alanyl-tRNA(ala) + 23 L-arginyl-tRNA(arg) + 5 L-asparaginyl-tRNA(asn) + 14 L-aspartyl-tRNA(asp) + 6 L-cysteinyl-tRNA(cys) + 7 L-glutaminyl-tRNA(gln) + 15 L-glutamyl-tRNA(glu) + 10 L-histidyl-tRNA(his) + 6 L-isoleucyl-tRNA(ile) + 37 L-leucyl-tRNA(leu) + 14 L-lysyl-tRNA(lys) + 14 L-methionyl-tRNA(met) + 10 L-phenylalanyl-tRNA(phe) + 26 L-prolyl-tRNA(pro) + 25 L-seryl-tRNA(ser) + 10 L-threonyl-tRNA(thr) + 3 L-tryptophanyl-tRNA(trp) + 14 L-tyrosyl-tRNA(tyr) + 20 L-valyl-tRNA(val) → 975 ADP + apocytochrome-C + 975 Pi + 38 tRNA(ala) + 23 tRNA(arg) + 5 tRNA(asn) + 14 tRNA(asp) + 6 tRNA(cys) + 7 tRNA(gln) + 15 tRNA(glu) + 28 tRNA(gly) + 10 tRNA(his) + 6 tRNA(ile) + 37 tRNA(leu) + 14 tRNA(lys) + 14 tRNA(met) + 10 tRNA(phe) + 26 tRNA(pro) + 25 tRNA(ser) + 10 tRNA(thr) + 3 tRNA(trp) + 14 tRNA(tyr) + 20 tRNA(val)  (cytosol)

4. (No1)
   801 ATP [cytosol] + 11 glycyl-tRNA(gly) [cytosol] + 1068 H2O [cytosol] + 23 L-alanyl-tRNA(ala) [cytosol] + 17 L-arginyl-tRNA(arg) [cytosol] + 5 L-asparaginyl-tRNA(asn) [cytosol] + 16 L-aspartyl-tRNA(asp) [cytosol] + 19 L-glutaminyl-tRNA(gln) [cytosol] + 30 L-glutamyl-tRNA(glu) [cytosol] + 6 L-histidyl-tRNA(his) [cytosol] + 41 L-leucyl-tRNA(leu) [cytosol] + 22 L-lysyl-tRNA(lys) [cytosol] + 4 L-methionyl-tRNA(met) [cytosol] + 8 L-phenylalanyl-tRNA(phe) [cytosol] + 10 L-prolyl-tRNA(pro) [cytosol] + 16 L-seryl-tRNA(ser) [cytosol] + 12 L-threonyl-tRNA(thr) [cytosol] + 5 L-tryptophanyl-tRNA(trp) [cytosol] + 7 L-tyrosyl-tRNA(tyr) [cytosol] + 15 L-valyl-tRNA(val) [cytosol] + 0.049603 prot_P13497 [extracellular] → 801 ADP [cytosol] + apoA1 [cytosol] + 801 Pi [cytosol] + 23 tRNA(ala) [cytosol] + 17 tRNA(arg) [cytosol] + 5 tRNA(asn) [cytosol] + 16 tRNA(asp) [cytosol] + 19 tRNA(gln) [cytosol] + 30 tRNA(glu) [cytosol] + 11 tRNA(gly) [cytosol] + 6 tRNA(his) [cytosol] + 41 tRNA(leu) [cytosol] + 22 tRNA(lys) [cytosol] + 4 tRNA(met) [cytosol] + 8 tRNA(phe) [cytosol] + 10 tRNA(pro) [cytosol] + 16 tRNA(ser) [cytosol] + 12 tRNA(thr) [cytosol] + 5 tRNA(trp) [cytosol] + 7 tRNA(tyr) [cytosol] + 15 tRNA(val) [cytosol]
   Genes: BMP1

Boundary reactions, cytosol, closed by default: [protein].